Steroid hormone biosynthesis in an organism or community that the file does not name
Subsystem of target_model_Cluster07_nrps (kaist-sbml/gem), a genome-scale metabolic model of an organism or community that the file does not name. It holds 8 reactions and 1 gene.

- H+ + NADH + progesterone <=> pregnenolone + NAD+ in the cytoplasm. Pregnenolone:NAD+ 3-oxidoreductase, encoded by XNR_RS19730.
- H+ + 11-deoxycortisol + NADH <=> 17alpha,21-dihydroxypregnenolone + NAD+ in the cytoplasm. 11-Deoxycortisol delta5-delat4-isomerase;, encoded by XNR_RS19730.
- H+ + NADH + androstenedione <=> dehydroepiandrosterone + NAD+ in the cytoplasm. 3beta-Hydroxyandrost-5-en-17-one:NAD+ 3-oxidoreductase/delta5-delta-4 isomerase, encoded by XNR_RS19730.
- H+ + NADH + 16alpha-hydroxyandrost-4-ene-3,17-dione <=> 16alpha-hydroxydehydroepiandrosterone + NAD+ in the cytoplasm. 16alpha-Hydroxyandrost-4-ene-3,17-dione delta5-delat4-isomerase;, encoded by XNR_RS19730.
- H+ + NADH + 11-deoxycorticosterone <=> 21-hydroxypregnenolone + NAD+ in the cytoplasm. 21-Hydroxypregnenolone:NAD+ 3-oxidoreductase, encoded by XNR_RS19730.
- testosterone + H+ + NADH <=> NAD+ + androst-5-ene-3beta,17beta-diol in the cytoplasm. Testosterone delta5-delat4-isomerase;, encoded by XNR_RS19730.
- H+ + cortisol + NADH <=> 11beta,17alpha,21-trihydroxypregnenolone + NAD+ in the cytoplasm. Cortisol delta5-delat4-isomerase;, encoded by XNR_RS19730.
- 17alpha-hydroxyprogesterone + H+ + NADH <=> NAD+ + 17alpha-hydroxypregnenolone in the cytoplasm. 17alpha-Hydroxypregnenolone:NAD+ 3-oxidoreductase, encoded by XNR_RS19730.